1249651.3 (emmamglass/Bacterial_Pathogens_GENRE_Database): Metabolism of xenobiotics by cytochrome P450
Organism: Ehrlichia chaffeensis str. Heartland
20 reactions and 2 genes.
The model file names no subsystems; reactions are grouped by the subsystem or pathway that their identifiers have in BiGG, VMH, KEGG or MetaCyc, so a group may be only a fragment of its pathway.
Identifiers like myt:MYE_00095 are KEGG genes, often of other species, which seem to stand in for this genome's matching genes.

reaction | equation | compartment | EC | gene rule | PMID
rxn32682_c: Trichloroethanol:NAD+ oxidoreductase | Chloral hydrate + NADH + H+ <=> Trichloroethanol + H2O + NAD | cytosol | 1.1.1.1 | myt:MYE_00095 | -
rxn16246_c: glutathione-S-transferase | 2,3-Epoxyaflatoxin B1 + GSH <=> Aflatoxin B1exo-8,9-epoxide-GSH | cytosol | 2.5.1.18 | ech:ECH_0847 | -
rxn04895_c: 1,1-Dichloroethylene-Epoxide:Glutathione S-(Chloroepoxyethyl)Transferase [2-(S-Glutathionyl)Acetyl-Chloride-Forming] | 2,2-Dichlorooxirane + GSH <=> 2-(S-Glutathionyl)acetyl chloride + H+ + Cl- | cytosol | 2.5.1.18 | ech:ECH_0847 | -
rxn04903_c: Trichloroethene:Glutathione S-(1,2-Dichlorovinyl)Transferase | TCE + GSH <=> DCVG + H+ + Cl- | cytosol | 2.5.1.18 | ech:ECH_0847 | -
rxn07181_c: 2-(S-Glutathionyl)Acetyl-Chloride:Glutathione 2-(S-Glutathionyl)Acetyltransferase | GSH + 2-(S-Glutathionyl)acetyl chloride <=> 2-(S-Glutathionyl)acetyl glutathione + H+ + Cl- | cytosol | 2.5.1.18 | ech:ECH_0847 | -
rxn04896_c: Chloroacetyl-Chloride:Glutathione S-Chloroacetyltransferase | Chloroacetyl chloride + GSH <=> S-(2-Chloroacetyl)glutathione + H+ + Cl- | cytosol | 2.5.1.18 | ech:ECH_0847 | -
rxn04832_c: 1-Nitro-5-Hydroxy-6-Glutathionyl-5,6-Dihydronaphthalene Glutathione-Lyase (Epoxide-Forming) | 1-Nitronaphthalene-5,6-oxide + GSH <=> 1-Nitro-5-hydroxy-6-glutathionyl-5,6-dihydronaphthalene | cytosol | 2.5.1.18 | ech:ECH_0847 | -
rxn04830_c: 1-Nitro-7-Hydroxy-8-Glutathionyl-7,8-Dihydronaphthalene Glutathione-Lyase (Epoxide-Forming) | 1-Nitronaphthalene-7,8-oxide + GSH <=> 1-Nitro-7-hydroxy-8-glutathionyl-7,8-dihydronaphthalene | cytosol | 2.5.1.18 | ech:ECH_0847 | -
rxn04873_c: 2,3-Dihydro-2-S-Glutathionyl-3-Hydroxy Bromobenzene Glutathione-Lyase (Epoxide-Forming) | Bromobenzene-2,3-oxide + GSH <=> 2,3-Dihydro-2-S-glutathionyl-3-hydroxy bromobenzene | cytosol | 2.5.1.18 | ech:ECH_0847 | -
rxn15652_c: 7,8-dihydro-7-hydroxy-8-S-glutathionyl-benzo[a]pyrene hydrolase | Benzo[a]pyrene-cis-7,8-dihydrodiol + GSH <=> 7,8-Dihydro-7-hydroxy-8-S-glutathionyl-benzo[a]pyrene + H2O | cytosol | 2.5.1.18 | ech:ECH_0847 | -
rxn04811_c: (1S)-Hydroxy-(2S)-Glutathionyl-1,2-Dihydronaphthalene Glutathione-Lyase (Epoxide-Forming) | (1S,2R)-Naphthalene epoxide + GSH <=> (1S)-Hydroxy-(2S)-glutathionyl-1,2-dihydronaphthalene | cytosol | 2.5.1.18 | ech:ECH_0847 | -
rxn04894_c: S-(2,2-Dichloro-1-Hydroxy)Ethyl-Glutathione 2,2-Dichloroacetaldehyde-Lyase (Glutathione-Forming) | 2,2-Dichloroacetaldehyde + GSH <=> S-(2,2-Dichloro-1-hydroxy)ethyl glutathione | cytosol | 2.5.1.18 | ech:ECH_0847 | -
rxn04886_c: 4,5-Dihydro-4-Hydroxy-5-S-Glutathionyl-Benzo[A]Pyrene Glutathione-Lyase (Epoxide-Forming) | Benzo[a]pyrene-4,5-oxide + GSH <=> 4,5-Dihydro-4-hydroxy-5-S-glutathionyl-benzo[a]pyrene | cytosol | 2.5.1.18 | ech:ECH_0847 | -
rxn31883_c: 2-Bromoacetaldehyde:Glutathione S-(Formylmethyl)Transferase | 2-Bromoacetaldehyde + GSH <=> HBr + S-(Formylmethyl)glutathione + H+ | cytosol | 2.5.1.18 | ech:ECH_0847 | -
rxn32152_c: 1,2-Dibromoethane:Glutathione Ethylenetransferase | 1,2-Dibromoethane + GSH <=> Glutathione episulfonium ion + H+ + 2 HBr | cytosol | 2.5.1.18 | ech:ECH_0847 | -
rxn04810_c: (1R)-Glutathionyl-(2R)-Hydroxy-1,2-Dihydronaphthalene Glutathione-Lyase (Epoxide-Forming) | GSH + (1S,2R)-Naphthalene epoxide <=> (1R)-Glutathionyl-(2R)-hydroxy-1,2-dihydronaphthalene | cytosol | 2.5.1.18 | ech:ECH_0847 | -
rxn04872_c: 3,4-Dihydro-3-Hydroxy-4-S-Glutathionyl Bromobenzene Glutathione-Lyase (Epoxide-Forming) | Bromobenzene-3,4-oxide + GSH <=> 3,4-Dihydro-3-hydroxy-4-S-glutathionyl bromobenzene | cytosol | 2.5.1.18 | ech:ECH_0847 | -
rxn04833_c: 1-Nitro-5-Glutathionyl-6-Hydroxy-5,6-Dihydronaphthalene Glutathione-Lyase (Epoxide-Forming) | GSH + 1-Nitronaphthalene-5,6-oxide <=> 1-Nitro-5-glutathionyl-6-hydroxy-5,6-dihydronaphthalene | cytosol | 2.5.1.18 | ech:ECH_0847 | -
rxn04809_c: (1R)-Hydroxy-(2R)-Glutathionyl-1,2-Dihydronaphthalene Glutathione-Lyase (Epoxide-Forming) | (1R,2S)-Naphthalene epoxide + GSH <=> (1R)-Hydroxy-(2R)-glutathionyl-1,2-dihydronaphthalene | cytosol | 2.5.1.18 | ech:ECH_0847 | -
rxn04831_c: 1-Nitro-7-Glutathionyl-8-Hydroxy-7,8-Dihydronaphthalene Glutathione-Lyase (Epoxide-Forming) | GSH + 1-Nitronaphthalene-7,8-oxide <=> 1-Nitro-7-glutathionyl-8-hydroxy-7,8-dihydronaphthalene | cytosol | 2.5.1.18 | ech:ECH_0847 | -

Genes: myt:MYE_00095, ech:ECH_0847